One subsystem of Lactobacillus salivarius strain KLA003 (Tjmoutinho/Lactobacillus), a genome-scale metabolic model of Ligilactobacillus salivarius: 8 reactions and 12 genes.
The model file names no subsystems; reactions are grouped by the subsystem or pathway that their identifiers have in BiGG, VMH, KEGG or MetaCyc, so a group may be only a fragment of its pathway.

1. (R)-Lactate:ferricytochrome-c 2-oxidoreductase, EC 1.1.2.4
   2 Cytochrome c3+ + D-Lactate ⇌ Pyruvate + 2 H+ + 2 Cytochrome c2+  (cytosol)
   Genes: 1624__SBML_DOTSSBML_DOT__peg_._2037 or 1624__SBML_DOTSSBML_DOT__peg_._499

2. Pyruvate:oxygen 2-oxidoreductase (phosphorylating), EC 1.2.3.3
   O2 + Phosphate + Pyruvate + H+ → CO2 + H2O2 + Acetylphosphate  (cytosol)
   Genes: 1624__SBML_DOTSSBML_DOT__peg_._2087 or 1624__SBML_DOTSSBML_DOT__peg_._2337

3. Acetyl phosphate phosphohydrolase, EC 3.6.1.7
   H2O + Acetylphosphate → Phosphate + Acetate + H+  (cytosol)
   Genes: 1624__SBML_DOTSSBML_DOT__peg_._1241

4. (R)-Lactate:NAD+ oxidoreductase, EC 1.1.1.28
   NAD + D-Lactate ⇌ NADH + Pyruvate + H+  (cytosol)
   Genes: (1624__SBML_DOTSSBML_DOT__peg_._2037 or 1624__SBML_DOTSSBML_DOT__peg_._499) or (1624__SBML_DOTSSBML_DOT__peg_._2037 or 1624__SBML_DOTSSBML_DOT__peg_._499)

5. (S)-Lactate:ferricytochrome-c 2-oxidoreductase, EC 1.1.2.3
   2 Cytochrome c3+ + L-Lactate ⇌ Pyruvate + 2 H+ + 2 Cytochrome c2+  (cytosol)
   Genes: 1624__SBML_DOTSSBML_DOT__peg_._1814 or 1624__SBML_DOTSSBML_DOT__peg_._2077 or 1624__SBML_DOTSSBML_DOT__peg_._733

6. Acetyl-CoA:formate C-acetyltransferase, EC 2.3.1.54
   Acetyl-CoA + Formate ⇌ CoA + Pyruvate  (cytosol)
   Genes: 1624__SBML_DOTSSBML_DOT__peg_._1932 or 1624__SBML_DOTSSBML_DOT__peg_._1931

7. oxaloacetate carboxy-lyase (pyruvate-forming), EC 1.1.1.38, 1.1.1.40, 4.1.1.112
   Oxaloacetate + H+ → CO2 + Pyruvate  (cytosol)
   Genes: 1624__SBML_DOTSSBML_DOT__peg_._150

8. (S)-malate:NAD+ oxidoreductase (decarboxylating), EC 1.1.1.38, 1.1.1.39
   NAD + L-Malate → NADH + CO2 + Pyruvate  (cytosol)
   Genes: 1624__SBML_DOTSSBML_DOT__peg_._1527

Genes: 1624__SBML_DOTSSBML_DOT__peg_._2087, 1624__SBML_DOTSSBML_DOT__peg_._2337, 1624__SBML_DOTSSBML_DOT__peg_._2037, 1624__SBML_DOTSSBML_DOT__peg_._499, 1624__SBML_DOTSSBML_DOT__peg_._150, 1624__SBML_DOTSSBML_DOT__peg_._1814, 1624__SBML_DOTSSBML_DOT__peg_._2077, 1624__SBML_DOTSSBML_DOT__peg_._733, 1624__SBML_DOTSSBML_DOT__peg_._1527, 1624__SBML_DOTSSBML_DOT__peg_._1241, 1624__SBML_DOTSSBML_DOT__peg_._1932, 1624__SBML_DOTSSBML_DOT__peg_._1931

Subsystem: Pyruvate metabolism